Nicotinate and nicotinamide metabolism in Sphingobium sp. C100
Subsystem of 1207055.0 (lanl/friendlyNets), a genome-scale metabolic model of Sphingobium sp. C100. It holds 14 reactions and 17 genes.
The model file names no subsystems; reactions are grouped by the subsystem or pathway that their identifiers have in BiGG, VMH, KEGG or MetaCyc, so a group may be only a fragment of its pathway.

- H2O + NAD → AMP + 2 H+ + Nicotinamide ribonucleotide in the cytosol. NAD+ phosphohydrolase (EC 3.6.1.22, 3.6.1.9), encoded by ETI64937.1.
- Nicotinamide ribonucleotide + H2O → N-Ribosylnicotinamide + Phosphate in the cytosol. Nicotinamide ribonucleotide phosphohydrolase (EC 3.1.3.5), encoded by ETI60011.1.
- H2O + Nicotinamide ribonucleotide ⇌ NH3 + Nicotinate ribonucleotide in the cytosol. Nicotinamide-D-ribonucleotide amidohydrolase (EC 3.5.1.42), encoded by ETI62872.1.
- Nicotinate ribonucleotide + H2O → Nicotinate D-ribonucleoside + Phosphate in the cytosol. Nicotinate D-ribonucleotide phosphohydrolase (EC 3.1.3.5), encoded by ETI59953.1 or ETI64774.1 or ETI60011.1.
- ATP + Nicotinate ribonucleotide ⇌ Deamido-NAD + PPi in the cytosol. ATP:nicotinamide-nucleotide adenylyltransferase (EC 2.7.7.1, 2.7.7.18), encoded by ETI65437.1.
- ATP + NH3 + Deamido-NAD → NAD + PPi + AMP + 2 H+ in the cytosol. deamido-NAD+:ammonia ligase (AMP-forming) (EC 6.3.1.5, 6.3.5.1), encoded by ETI65149.1 or ETI63301.1 or ETI63213.1.
- PPi + Nicotinate ribonucleotide ⇌ PRPP + Niacin in the cytosol. Nicotinate D-ribonucleotide:diphosphate phosphoribosyltransferase (EC 2.4.2.11), encoded by ETI64042.1.
- H+ + PRPP + Quinolinate → CO2 + PPi + Nicotinate ribonucleotide in the cytosol. Nicotinate-nucleotide:pyrophosphate phosphoribosyltransferase (carboxylating) (EC 2.4.2.19), encoded by ETI65585.1.
- Niacin + H2O + ATP + PRPP → ADP + Phosphate + PPi + H+ + Nicotinate ribonucleotide in the cytosol. nicotinic acid mononucleotide pyrophosphorylase (EC 2.4.2.11, 6.3.4.21), encoded by ETI64042.1.
- ATP + Nicotinamide ribonucleotide → NAD + PPi in the cytosol. ATP:nicotinamide-nucleotide adenylyltransferase (EC 2.7.7.1, 2.7.7.18), encoded by ETI65437.1.
- NAD + NADPH ⇌ NADH + NADP in the cytosol. NADPH:NAD+ oxidoreductase (B-specific) (EC 1.6.1.1, 1.6.1.2, 1.6.1.3), encoded by ETI59082.1 or ETI59079.1 or ETI59077.1.
- ATP + NAD → NADP + ADP + H+ in the cytosol. ATP:NAD+ 2'-phosphotransferase (EC 2.7.1.23), encoded by ETI63798.1.
- O2 + L-Aspartate → H2O2 + H+ + Iminoaspartate in the cytosol. L-aspartate:oxygen oxidoreductase (EC 1.4.3.16), encoded by ETI61698.1.
- Iminoaspartate + Glycerone-phosphate → Quinolinate + 2 H2O + Phosphate in the cytosol. glycerone phosphate:iminosuccinate alkyltransferase (cyclizing) (EC 2.5.1.72), encoded by ETI65583.1.

Genes: ETI65583.1, ETI59953.1, ETI64774.1, ETI60011.1, ETI62872.1, ETI65585.1, ETI65437.1, ETI64042.1, ETI64937.1, ETI59082.1, ETI59079.1, ETI59077.1, ETI63798.1, ETI61698.1, ETI65149.1, ETI63301.1, ETI63213.1